One subsystem of Synechocystis sp. PCC 6803_GCF_001318385.1.seed (wupeng1998/PEAR), a genome-scale metabolic model of Synechocystis sp. PCC 6803: 4 reactions and 2 genes.
The model file names no subsystems; reactions are grouped by the subsystem or pathway that their identifiers have in BiGG, VMH, KEGG or MetaCyc, so a group may be only a fragment of its pathway.

1. L-Isoleucine:2-oxoglutarate aminotransferase, EC 2.6.1.42
   2-Oxoglutarate + L-Isoleucine ⇌ L-Glutamate + 3MOP  (cytosol)
   Genes: WP_010874016.1

2. L-Valine:2-oxoglutarate aminotransferase, EC 2.6.1.42, 2.6.1.6
   2-Oxoglutarate + L-Valine ⇌ L-Glutamate + 3-Methyl-2-oxobutanoate  (cytosol)
   Genes: WP_010874016.1

3. L-Leucine:2-oxoglutarate aminotransferase, EC 2.6.1.42, 2.6.1.6, 2.6.1.67
   2-Oxoglutarate + L-Leucine ⇌ L-Glutamate + 4MOP  (cytosol)
   Genes: WP_010874016.1

4. acetyl-CoA:propanoyl-CoA 2-C-acetyltransferase, EC 2.3.1.16, 2.3.1.9
   Acetyl-CoA + Propionyl-CoA ⇌ CoA + 2-Methylacetoacetyl-CoA  (cytosol)
   Genes: WP_041425968.1

Subsystem: Valine, leucine and isoleucine degradation